2702.488 (emmamglass/bacterialvaginosis_interactions): Glycine, serine and threonine metabolism
Organism: Gardnerella vaginalis
12 reactions and 12 genes.
The model file names no subsystems; reactions are grouped by the subsystem or pathway that their identifiers have in BiGG, VMH, KEGG or MetaCyc, so a group may be only a fragment of its pathway.
Gene identifiers with a prefix, such as rsq:Rsph17025_3177, appear to be sequence matches in KEGG and can belong to other species.

reaction | equation | compartment | EC | gene rule | PMID
rxn16641_c: R09800 | H2O + Ectoine <=> (2S)-2-acetamido-4-aminobutanoate | cytosol | 3.5.4.44 | rsq:Rsph17025_3177 | -
rxn38153_c: ATP:L-homoserine O-phosphotransferase | L-Homoserine + ATP => ADP + H+ + O-Phospho-L-homoserine | cytosol | 2.7.1.39 | gvh:HMPREF9231_1240 or gvg:HMPREF0421_20507 | -
rxn31088_c: O-Phospho-L-homoserine phospho-lyase (adding water) | O-Phospho-L-homoserine + H2O => L-Threonine + Phosphate | cytosol | 4.2.3.1, 4.2.99.2 | gvh:HMPREF9231_0704 | -
rxn27724_c: Aspartate Kinase | ATP + L-Aspartate <=> ADP + 4-Phospho-L-aspartate | cytosol | 2.7.2.4 | gvg:HMPREF0421_20042 or blo:BL0493 | -
rxn33374_c: Aspartate-Semialdehyde Dehydrogenase | 4-Phospho-L-aspartate + NADPH + H+ <=> L-Aspartate4-semialdehyde + NADP + Phosphate | cytosol | 1.2.1.11 | kci:CKCE_0405 or gvg:HMPREF0421_20040 | -
rxn27933_c: Homoserine Dehydrogenase | NAD + L-Homoserine <=> NADH + H+ + L-Aspartate4-semialdehyde | cytosol | 1.1.1.3 | gvg:HMPREF0421_20315 | -
rxn27932_c: Homoserine Dehydrogenase | NADP + L-Homoserine <=> NADPH + H+ + L-Aspartate4-semialdehyde | cytosol | 1.1.1.3 | gvg:HMPREF0421_20315 | -
rxn01142_c: Creatine amidinohydrolase | Creatine + H2O => Urea + Sarcosine | cytosol | 3.5.3.3 | bph:Bphy_6284 | -
rxn30983_c: L-O-Phosphoserine phosphohydrolase | phosphoserine + H2O => Phosphate + L-Serine | cytosol | 3.1.3.3 | gvg:HMPREF0421_20795 | -
rxn32961_c: L-Serine Ammonia-Lyase | L-Serine => Pyruvate + NH3 | cytosol | 4.2.1.13, 4.3.1.17, 4.3.1.19 | gvg:HMPREF0421_20456 | -
rxn01964_c: L-Serine Hydro-Lyase [Adding 1-C-(Indol-3-Yl)Glycerol 3-Phosphate; L-Tryptophan And Glyceraldehyde-3-Phosphate-Forming] | Indoleglycerol phosphate + L-Serine <=> L-Tryptophan + H2O + Glyceraldehyde3-phosphate | cytosol | 4.2.1.20 | - | -
rxn00692_c: 5,10-Methylenetetrahydrofolate:glycine hydroxymethyltransferase | 5-10-Methylenetetrahydrofolate + H2O + Glycine <=> L-Serine + Tetrahydrofolate | cytosol | 2.1.2.1 | - | -